Starch and sucrose metabolism in Bacillus atrophaeus str Dugway
Subsystem of AGORA2 Bacillus atrophaeus str Dugway, a genome-scale metabolic model of Bacillus atrophaeus str Dugway, version 2.01. It holds 23 reactions and 17 genes.

1. 2-Deoxy-D-glucose 6-phosphate phosphohydrolase, EC 3.1.3.68
   2-Deoxy-D-glucose 6-phosphate + H2O ⇌ 2-deoxy-D-glucose + H+ + phosphate  (cytosol)
   Genes: WP_003327640.1

2. Alpha-Amylase, Extracellular (Strch1 -> Strch2)
   8 H2O + starch, structure 1 (1,6-{7[1,4-Glc], 4[1,4-Glc]}) → 8 D-glucose + starch, structure 2 (1,6-{2[1,4-Glc], [1,4-Glc]})  (extracellular space)
   MetaNetX MNXR95832

3. Oligo-1, 6-Glucosidase (Strch2 ->Strch3), Extracellular
   H2O + starch, structure 2 (1,6-{2[1,4-Glc], [1,4-Glc]}) → D-glucose + Maltose  (extracellular space)
   MetaNetX MNXR102084

4. 1,4-beta-D-Glucan glucohydrolase, EC 3.2.1.21
   cellobiose + H2O → 2 D-glucose  (cytosol)
   Genes: BATR_RS10035
   MetaNetX MNXR6106

5. beta-glucosidase (methyl-alpha-D-glucoside), EC 3.2.1.21
   H2O + alpha-Methyl-D-glucoside ⇌ D-glucose + methanol  (cytosol)
   Genes: BATR_RS10035
   MetaNetX MNXR94312

6. beta-glucosidase, EC 3.2.1.21
   H2O + beta-Methylglucoside ⇌ D-glucose + methanol  (cytosol)
   Genes: BATR_RS10035
   MetaNetX MNXR94313

7. Maltodextrin glucosidase (dextrin), EC 3.2.1.20
   Dextrin + 5 H2O → 6 D-glucose  (cytosol)
   Genes: BATR_RS07675
   MetaNetX MNXR94314

8. beta-fructofuranosidase, EC 3.2.1.26
   H2O + Sucrose 6-phosphate → D-Fructose + D-Glucose 6-phosphate  (cytosol)
   MetaNetX MNXR82862

9. glycogen synthase (ADPGlc), EC 2.4.1.21
   ADP alpha-D-glucoside(2-) → ADP + Glycogen + H+  (cytosol)
   Genes: BATR_RS14335
   MetaNetX MNXR80378

10. glycogen phosphorylase
   Glycogen + phosphate → D-Glucose 1-phosphate  (cytosol)
   Genes: WP_003324905.1 or BATR_RS14330
   MetaNetX MNXR93939

11. 3 phospho D glyceroyl phosphate alpha D glucose 1 phosphate 6 phosphotransferase
   3-Phospho-D-glyceroyl phosphate + D-Glucose 1-phosphate → 3-Phospho-D-glycerate + Alpha-D-Glucose 1,6-bisphosphate  (cytosol)
   Genes: BATR_RS13495

12. Glucose-1-phosphate cytidylyltransferase (EC 2.7.7.33)
   CTP + D-Glucose 1-phosphate + H+ ⇌ CDPglucose + Diphosphate  (cytosol)
   Genes: AAHT65_RS10875 or BATR_RS04255
   MetaNetX MNXR71287

13. D Glucose 1 phosphate D glucose 1 phosphate 6 phosphotransferase irreversible
   2 D-Glucose 1-phosphate + H+ → Alpha-D-Glucose 1,6-bisphosphate + D-glucose  (cytosol)
   Genes: WP_003325672.1

14. Isomaltose 6-alpha-D-glucanohydrolase, EC 3.2.1.10
   H2O + Isomaltose, Brachiose → 2 D-glucose  (cytosol)
   Genes: BATR_RS07675
   MetaNetX MNXR93734

15. maltose-6-phosphate hydrolase, EC 3.2.1.122
   H2O + Maltose 6-phosphate → D-Glucose 6-phosphate + D-glucose  (cytosol)
   Genes: BATR_RS11105
   MetaNetX MNXR93691

16. Maltodextrin glucosidase (maltoheptaose), EC 3.2.1.1
   H2O + maltoheptaose → D-glucose + Maltohexaose  (cytosol)
   Genes: BATR_RS07675
   MetaNetX MNXR94230

17. Maltodextrin glucosidase (maltohexaose), EC 3.2.1.1
   H2O + Maltohexaose → D-glucose + maltopentaose  (cytosol)
   Genes: BATR_RS07675
   MetaNetX MNXR94229

18. Maltodextrin glucosidase (maltopentaose), EC 3.2.1.1
   H2O + maltopentaose → D-glucose + Maltotetraose  (cytosol)
   Genes: BATR_RS07675
   MetaNetX MNXR93798

19. Maltodextrin glucosidase (maltotetraose), EC 3.2.1.1
   H2O + Maltotetraose → D-glucose + maltotriose  (cytosol)
   Genes: BATR_RS07675
   MetaNetX MNXR94228

20. Maltodextrin Glucosidase (Maltotriose), EC 3.2.1.20
   H2O + maltotriose → D-glucose + Maltose  (cytosol)
   Genes: BATR_RS07675
   MetaNetX MNXR101619

21. Alpha-Glucosidase, EC 3.2.1.20
   H2O + Maltose → 2 D-glucose  (cytosol)
   Genes: BATR_RS07675 or (WP_003327201.1 or BATR_RS00140 or WP_003328000.1)
   KEGG R00028; MetaNetX MNXR101350

22. maltose O-acetyltransferase, EC 2.3.1.79
   Acetyl-CoA + Maltose ⇌ Acetyl-maltose + CoA  (cytosol)
   Genes: BATR_RS13090 or WP_003326430.1
   MetaNetX MNXR3392

23. trehalose-6-phosphate hydrolase, EC 3.2.1.93
   H2O + alpha,alpha-Trehalose 6-phosphate → D-Glucose 6-phosphate + D-glucose  (cytosol)
   Genes: BATR_RS10905
   MetaNetX MNXR93690

Genes: WP_003327640.1, BATR_RS10035, BATR_RS07675, BATR_RS13495, AAHT65_RS10875, BATR_RS04255, WP_003325672.1, WP_003324905.1, BATR_RS14330, BATR_RS14335, WP_003327201.1, BATR_RS00140, WP_003328000.1, BATR_RS11105, BATR_RS13090, WP_003326430.1, BATR_RS10905